SRR9274929.asm1 (Gibbons-Lab/2021_microbiome_course_data): Transport, extracellular
Organism: an organism or community that the file does not name
49 reactions and 35 genes.
The model file names no subsystems; reactions are grouped by the subsystem or pathway that their identifiers have in BiGG, VMH, KEGG or MetaCyc, so a group may be only a fragment of its pathway.

1. L arabinitol transport via passive diffusion
   L Arabinitol [extracellular space] <-> L Arabinitol [cytosol]

2. 4 aminobutyrate reversible transport in via proton symport
   4-Aminobutanoate [extracellular space] + H+ [extracellular space] -> 4-Aminobutanoate [cytosol] + H+ [cytosol]
   Genes: k141_1025_60

3. Acetaldehyde reversible transport
   Acetaldehyde [extracellular space] <-> Acetaldehyde [cytosol]
   Genes: none (spontaneous)

4. N-acetyl-D-mannosamine transport via PTS
   N-Acetyl-D-mannosamine [extracellular space] + Phosphoenolpyruvate [cytosol] -> N-Acetyl-D-mannosamine 6-phosphate [cytosol] + Pyruvate [cytosol]
   Genes: k141_1811_170

5. N-acetylneuraminate proton symport
   N-Acetylneuraminate [extracellular space] + H+ [extracellular space] -> N-Acetylneuraminate [cytosol] + H+ [cytosol]
   Genes: k141_375_19

6. 2 oxoglutarate reversible transport via symport
   2-Oxoglutarate [extracellular space] + H+ [extracellular space] -> 2-Oxoglutarate [cytosol] + H+ [cytosol]
   Genes: k141_1057_18 or k141_1634_42

7. L alanine reversible transport via proton symport
   L-Alanine [extracellular space] + H+ [extracellular space] -> L-Alanine [cytosol] + H+ [cytosol]
   Genes: k141_1514_1 or k141_375_51

8. Alanine-Sodium symporter
   L-Alanine [extracellular space] + Sodium [extracellular space] -> L-Alanine [cytosol] + Sodium [cytosol]
   Genes: k141_1038_5 or k141_1057_2 or k141_1514_1 or k141_375_51

9. L arganine reversible transport via proton symport
   L-Arginine [extracellular space] + H+ [extracellular space] -> L-Arginine [cytosol] + H+ [cytosol]
   Genes: k141_1025_60 or k141_1038_5

10. ARGtiDF
   L-Arginine [extracellular space] <-> L-Arginine [cytosol]
   Genes: k141_1038_5 or k141_1057_2

11. Benzoate transport (diffusion)
   Benzoate [extracellular space] <-> Benzoate [cytosol]
   Genes: none (spontaneous)

12. CAATPS
   ATP [cytosol] + 2 Calcium [cytosol] + H2O [cytosol] -> ADP [cytosol] + 2 Calcium [extracellular space] + H+ [extracellular space] + Phosphate [cytosol]
   Genes: k141_2481_6

13. CO2 transporter via diffusion
   CO2 [extracellular space] <-> CO2 [cytosol]
   Genes: none (spontaneous)

14. Deoxyribose transport via ABC system
   ATP [cytosol] + Deoxyribose [extracellular space] + H2O [cytosol] -> ADP [cytosol] + Deoxyribose [cytosol] + H+ [cytosol] + Phosphate [cytosol]
   Genes: k141_1634_61 and k141_1699_1 and k141_2028_5 and k141_2065_2

15. Ethanolamine transport via diffusion  extracellular
   Ethanolamine [extracellular space] <-> Ethanolamine [cytosol]

16. Iron  II  transport
   Fe2+ [extracellular space] -> Fe2+ [cytosol]
   Genes: k141_422_24

17. Fumarate transport via proton symport (2 H)
   Fumarate [extracellular space] + 2 H+ [extracellular space] -> Fumarate [cytosol] + 2 H+ [cytosol]
   Genes: k141_962_1

18. Glycoaldehydye reversible transport
   Glycolaldehyde [extracellular space] <-> Glycolaldehyde [cytosol]

19. Glyceraldehyde facilitated diffusion
   D-Glyceraldehyde [extracellular space] <-> D-Glyceraldehyde [cytosol]
   Genes: k141_1811_169

20. Glycolate transport via diffusion
   Glycolate [extracellular space] <-> Glycolate [cytosol]

21. Glycerol transport via channel
   Glycerol [cytosol] <-> Glycerol [extracellular space]
   Genes: k141_1811_169

22. Glycine reversible transport via proton symport
   Glycine [extracellular space] + H+ [extracellular space] -> Glycine [cytosol] + H+ [cytosol]
   Genes: k141_1514_1 or k141_375_51 or k141_375_55

23. Glycine transport via sodium symport
   Glycine [extracellular space] + Sodium [extracellular space] -> Glycine [cytosol] + Sodium [cytosol]
   Genes: k141_1514_1

24. Oxidized glutathione irreversible uniport
   Oxidized glutathione [extracellular space] -> Oxidized glutathione [cytosol]
   Genes: k141_623_1

25. Glutathione transport
   Reduced glutathione [cytosol] -> Reduced glutathione [extracellular space]
   Genes: k141_623_1

26. Guanine reversible transport via proton symport
   Guanine [extracellular space] + H+ [extracellular space] -> Guanine [cytosol] + H+ [cytosol]
   Genes: k141_2193_7

27. H2O transport via diffusion
   H2O [extracellular space] <-> H2O [cytosol]
   Genes: k141_1652_2 or k141_1811_169 (can also be spontaneous)

28. Hypoxanthine reversible transport via proton symport
   H+ [extracellular space] + Hypoxanthine [extracellular space] -> H+ [cytosol] + Hypoxanthine [cytosol]
   Genes: k141_2193_7

29. Potassium reversible transport  via proton symport
   H+ [extracellular space] + Potassium [extracellular space] -> H+ [cytosol] + Potassium [cytosol]
   Genes: k141_1371_42 or k141_1371_43 or (k141_1371_42 and k141_1371_43)

30. L lysine reversible transport via proton symport
   H+ [extracellular space] + L-Lysine [extracellular space] -> H+ [cytosol] + L-Lysine [cytosol]
   Genes: k141_1025_60

31. LYStiDF
   L-Lysine [extracellular space] <-> L-Lysine [cytosol]
   Genes: k141_1025_25 or k141_1025_60 or k141_1038_5 or k141_1057_2

32. Maltotetraose transport via ABC system, EC 3.6.3
   ATP [cytosol] + H2O [cytosol] + Maltotetraose [extracellular space] -> ADP [cytosol] + H+ [cytosol] + Maltotetraose [cytosol] + Phosphate [cytosol]
   Genes: k141_1424_41 and k141_1752_1

33. Maltose transport in via proton symport
   H+ [extracellular space] + Maltose [extracellular space] -> H+ [cytosol] + Maltose [cytosol]
   Genes: k141_375_19

34. Malate transport via proton symport (2 H)
   2 H+ [extracellular space] + L-Malate [extracellular space] -> 2 H+ [cytosol] + L-Malate [cytosol]
   Genes: k141_962_1

35. D mannose transport in via proton symport
   H+ [extracellular space] + D-Mannose [extracellular space] -> H+ [cytosol] + D-Mannose [cytosol]
   Genes: k141_1424_29 or k141_375_19

36. Sodium proton antiporter  HNA is 11
   H+ [extracellular space] + Sodium [cytosol] -> H+ [cytosol] + Sodium [extracellular space]
   Genes: k141_2406_35 or k141_748_5

37. Ammonia reversible transport
   Ammonium [extracellular space] <-> Ammonium [cytosol]
   Genes: k141_1811_194

38. Phosphate reversible transport via symport
   H+ [extracellular space] + Phosphate [extracellular space] -> H+ [cytosol] + Phosphate [cytosol]
   Genes: k141_2526_11

39. L proline reversible transport via proton symport
   H+ [extracellular space] + L-Proline [extracellular space] -> H+ [cytosol] + L-Proline [cytosol]
   Genes: k141_1195_23 or k141_1634_42 or k141_375_55

40. Na+/Proline-L symporter
   Sodium [extracellular space] + L-Proline [extracellular space] -> Sodium [cytosol] + L-Proline [cytosol]
   Genes: k141_1195_23

41. Spermidine transport in via proton antiport
   H+ [extracellular space] + Spermidine [cytosol] -> H+ [cytosol] + Spermidine [extracellular space]

42. Succinate transport via proton symport
   H+ [extracellular space] + Succinate [extracellular space] -> H+ [cytosol] + Succinate [cytosol]
   Genes: k141_962_1

43. Sucrose transport in via proton symport
   H+ [extracellular space] + Sucrose [extracellular space] -> H+ [cytosol] + Sucrose [cytosol]
   Genes: k141_375_19

44. Uracil transport via facilated diffusion
   Uracil [extracellular space] <-> Uracil [cytosol]
   Genes: k141_2526_5

45. Urea transport via facilitate diffusion
   Urea [extracellular space] <-> Urea [cytosol]
   Genes: k141_1811_169 or k141_685_4

46. D xylose reversible transport
   D-Xylose [extracellular space] <-> D-Xylose [cytosol]
   Genes: k141_717_1

47. Ornithine transport via diffusion
   Ornithine [extracellular space] <-> Ornithine [cytosol]
   Genes: k141_1038_5 or k141_1057_2

48. Putrescine/ornithine antiporter
   Ornithine [cytosol] + Putrescine [extracellular space] <-> Ornithine [extracellular space] + Putrescine [cytosol]
   Genes: k141_1057_2

49. Orntithine reversible transport in via proton symport
   H+ [extracellular space] + Ornithine [extracellular space] -> H+ [cytosol] + Ornithine [cytosol]
   Genes: k141_1025_60

Genes: k141_1025_60, k141_1811_170, k141_375_19, k141_1057_18, k141_1634_42, k141_1514_1, k141_375_51, k141_1038_5, k141_1057_2, k141_2481_6, k141_1634_61, k141_1699_1, k141_2028_5, k141_2065_2, k141_422_24, k141_962_1, k141_1811_169, k141_375_55, k141_623_1, k141_2193_7, k141_1652_2, k141_1371_42, k141_1371_43, k141_1025_25, k141_1424_41, k141_1752_1, k141_1424_29, k141_2406_35, k141_748_5, k141_1811_194, k141_2526_11, k141_1195_23, k141_2526_5, k141_685_4, k141_717_1